One subsystem of Gut microbiome atlas model msp_0419, a genome-scale metabolic model of Bifidobacterium bifidum (metagenomic species pangenome msp_0419): 18 reactions.
The model file names no subsystems; reactions are grouped by the subsystem or pathway that their identifiers have in BiGG, VMH, KEGG or MetaCyc, so a group may be only a fragment of its pathway.

reaction | equation | compartment | EC | gene rule | PMID
2-Oxoglutaramate amidohydrolase | H2O + 2-Oxoglutaramate → NH3 + 2-Oxoglutarate | cytosol | 3.5.1.3 | - | -
L-Glutamate:NADP+ oxidoreductase (transaminating) | NADPH + 2-Oxoglutarate + L-Glutamine + H+ → NADP + 2 L-Glutamate | cytosol | 1.4.1.13 | - | -
L-Glutamate:ammonia ligase (ADP-forming) | ATP + NH3 + L-Glutamate → ADP + Phosphate + L-Glutamine + H+ | cytosol | 6.3.1.2 | - | -
L-Glutamine amidohydrolase | H2O + L-Glutamine → NH3 + L-Glutamate | cytosol | 3.5.1.2, 3.5.1.38, 6.3.5.5 | - | -
L-Alanine:2-oxoglutarate aminotransferase | 2-Oxoglutarate + L-Alanine ⇌ Pyruvate + L-Glutamate | cytosol | 2.6.1.2 | - | -
L-Aspartate:2-oxoglutarate aminotransferase | 2-Oxoglutarate + L-Aspartate ⇌ L-Glutamate + Oxaloacetate | cytosol | 2.6.1.1 | - | -
4-Aminobutanoate:2-oxoglutarate aminotransferase | 2-Oxoglutarate + GABA ⇌ L-Glutamate + 4-Oxobutanoate | cytosol | 2.6.1.19 | - | -
Succinate-semialdehyde:NADP+ oxidoreductase | H2O + NADP + 4-Oxobutanoate → NADPH + Succinate + 2 H+ | cytosol | 1.2.1.16 | - | -
L-Glutamine:D-fructose-6-phosphate aminotransferase (hexose | L-Glutamine + D-fructose-6-phosphate → L-Glutamate + D-Glucosamine phosphate | cytosol | 2.6.1.16 | - | -
L-Glutamate:NADP+ oxidoreductase (deaminating) | NADPH + NH3 + 2-Oxoglutarate + H+ → H2O + NADP + L-Glutamate | cytosol | 1.4.1.3, 1.4.1.4 | - | -
2-Oxosuccinamate amidohydrolase | H2O + 2-Oxosuccinamate → NH3 + Oxaloacetate | cytosol | 3.5.1.3 | - | -
L-Aspartic acid:oxygen oxidoreductase (deaminating) | H2O + O2 + L-Aspartate → NH3 + H2O2 + Oxaloacetate | cytosol | 1.4.3.2, 1.4.3.16 | - | -
L-Aspartate:ammonia ligase (AMP-forming) | ATP + NH3 + L-Aspartate → PPi + AMP + L-Asparagine | cytosol | 6.3.1.1 | - | -
L-Asparagine amidohydrolase | H2O + L-Asparagine → NH3 + L-Aspartate | cytosol | 3.5.1.1, 3.5.1.38 | - | -
L-Aspartate ammonia-lyase | L-Aspartate → NH3 + Fumarate | cytosol | 3.5.1.38, 4.3.1.1 | - | -
L-Aspartate racemase | L-Aspartate ⇌ D-Aspartate | cytosol | 5.1.1.13 | - | -
L-Citrulline:L-aspartate ligase (AMP-forming) | ATP + L-Aspartate + Citrulline ⇌ PPi + AMP + L-Argininosuccinate | cytosol | 6.3.4.5 | - | -
N-(L-Argininosuccinate) arginie-lyase | L-Argininosuccinate → L-Arginine + Fumarate | cytosol | 4.3.2.1 | - | -

Subsystem: Alanine, aspartate and glutamate metabolism